Pathway: DNA replication - Yersinia pestis KIM10+ (biovar Mediaevalis)
KEGG pathway ypk03030
Organism: Yersinia pestis KIM10+ (biovar Mediaevalis) (Prokaryotes > Bacteria > Enterobacteria > Yersinia)
Derived from the reference map by orthology, which does not show that the pathway is active here.
Class: Genetic Information Processing > Replication and repair

A complex network of interacting proteins and enzymes is required for DNA replication. Generally, DNA replication follows a multistep enzymatic pathway. At the DNA replication fork, a DNA helicase (DnaB or MCM complex) precedes the DNA synthetic machinery and unwinds the duplex parental DNA in cooperation with the SSB or RPA. On the leading strand, replication occurs continuously in a 5 to 3 direction, whereas on the lagging strand, DNA replication occurs discontinuously by synthesis and joining of short Okazaki fragments. In prokaryotes, the leading strand replication apparatus consists of a DNA polymerase (pol III core), a sliding clamp (beta), and a clamp loader (gamma delta complex). The DNA primase (DnaG) is needed to form RNA primers. Normally, during replication of the lagging-strand DNA template, an RNA primer is removed either by an RNase H or by the 5 to 3 exonuclease activity of DNA pol I, and the DNA ligase joins the Okazaki fragments. In eukaryotes, three DNA polymerases (alpha, delta, and epsilon) have been identified. DNA primase forms a permanent complex with DNA polymerase alpha. PCNA and RFC function as a clamp and a clamp loader. FEN 1 and RNase H1 remove the RNA from the Okazaki fragments and DNA ligase I joins the DNA.

Genes
  holE (y2525): DNA polymerase III, theta subunit [K02345; EC 2.7.7.7]
  dnaQ (y3094): DNA polymerase III, epsilon subunit [K02342; EC 2.7.7.7]
  Y1106.pl: putative DNA polymerase III, alpha subunit [K02337; EC 2.7.7.7]
  dnaE (y3120): DNA polymerase III, alpha subunit [K02337; EC 2.7.7.7]
  dnaX (y1060): DNA polymerase III, tau and gamma subunits [K02343; EC 2.7.7.7]
  holB (y1765): DNA polymerase III, delta prime subunit [K02341; EC 2.7.7.7]
  holA (y1182): DNA polymerase III, delta subunit [K02340; EC 2.7.7.7]
  holD (y3752): DNA polymerase III, psi subunit [K02344; EC 2.7.7.7]
  holC (y0745): DNA polymerase III, chi subunit [K02339; EC 2.7.7.7]
  dnaN (y4112): DNA polymerase III, beta-subunit [K02338; EC 2.7.7.7]
  dnaB (y0577): replicative DNA helicase [K02314; EC 5.6.2.3]
  dnaG (y3536): DNA primase [K02316; EC 2.7.7.101]
  ssb (y0582): ssDNA-binding protein [K03111]
  rnhA (y3095): RNase HI [K03469; EC 3.1.26.4]
  rnhB (y3121): RNAse HII [K03470; EC 3.1.26.4]
  polA (y3811): DNA polymerase I [K02335; EC 2.7.7.7]
  y0100: putative enzyme [K01972; EC 6.5.1.2]
  lig (y1492): DNA ligase [K01972; EC 6.5.1.2]
